One subsystem of AGORA2 Helicobacter pylori Hp H 23, a genome-scale metabolic model of Helicobacter pylori Hp H 23, version 2.01: 3 reactions and 2 genes.
Reactions are grouped by the subsystem they have in other AGORA2 strains.

1. 6, 7-Dihydropteridine Reductase, EC 1.5.1.34
   6,7-dihydrobiopterin + H+ + NADH -> NAD+ + 5,6,7,8-tetrahydrobiopterin  (cytoplasm)
   Genes: AYS70_RS04355

2. GTP Cyclohydrolase I, EC 3.5.4.16
   GTP + H2O -> 7,8-dihydroneopterin 3-triphosphate(4-) + Formate + H+  (cytoplasm)
   Genes: 992068.3.882_1.peg

3. NADPH:6, 7-Dihydropteridine Oxidoreductase Ec:1.5.1.34
   6,7-dihydrobiopterin + H+ + NADPH -> NADP+ + 5,6,7,8-tetrahydrobiopterin  (cytoplasm)
   Genes: AYS70_RS04355

Genes: AYS70_RS04355, 992068.3.882_1.peg

Subsystem: Tetrahydrobiopterin metabolism